L-lysine biosynthesis I in an organism or community that the file does not name
Subsystem of bin_196 (David-Lee86/min-com-choc), a genome-scale metabolic model of an organism or community that the file does not name. It holds 9 reactions and 27 genes.

1. L-Aspartate-4-semialdehyde hydro-lyase (adding pyruvate and (DIHYDRODIPICSYN-RXN)
   pyruvate + L-aspartate 4-semialdehyde => (2S,4S)-4-hydroxy-2,3,4,5-tetrahydrodipicolinate + H2O + H+  (cytosol)
   Genes: (bin_196_contig99_6392_6565_+) or (bin_196_contig99_5753_6358_+)

2. RXN-14014
   (2S,4S)-4-hydroxy-2,3,4,5-tetrahydrodipicolinate + NAD(P)H + H+ => (S)-2,3,4,5-tetrahydrodipicolinate + NAD(P)+ + H2O  (cytosol)
   Genes: bin_196_contig17_41162_41977_+

3. Succinyl-CoA:2,3,4,5-tetrahydropyridine-2,6-dicarboxylate (TETHYDPICSUCC-RXN)
   H2O + (S)-2,3,4,5-tetrahydrodipicolinate + succinyl-CoA => N-succinyl-2-amino-6-ketopimelate + coenzyme A  (cytosol)
   Genes: bin_196_contig18_3711_3869_+

4. N-Succinyl-L-2,6-diaminoheptanedioate:2-ocoglytarate (SUCCINYLDIAMINOPIMTRANS-RXN)
   L-glutamate + N-succinyl-2-amino-6-ketopimelate => 2-oxoglutarate + N-succinyl-L,L-2,6-diaminopimelate  (cytosol)

5. N-Succinyl-LL-2,6-diaminoheptanedioate amidohydrolase (SUCCDIAMINOPIMDESUCC-RXN)
   H2O + N-succinyl-L,L-2,6-diaminopimelate => L,L-diaminopimelate + succinate  (cytosol)
   Genes: (bin_196_contig46_1682_2236_-) or (bin_196_contig46_2236_2919_-)

6. LL-2,6-Diaminoheptanedioate 2-epimerase (DIAMINOPIMEPIM-RXN)
   L,L-diaminopimelate => meso-diaminopimelate  (cytosol)
   Genes: bin_196_contig86_21679_22503_-

7. meso-2,6-Diaminoheptanedioate carboxy-lyase (DIAMINOPIMDECARB-RXN)
   meso-diaminopimelate + H+ => L-lysine + CO2  (cytosol)
   Genes: (bin_196_contig91_3604_4470_-) or (bin_196_contig91_3354_3587_-)

8. ATP:L-aspartate 4-phosphotransferase (ASPARTATEKIN-RXN)
   L-aspartate + ATP => L-aspartyl-4-phosphate + ADP  (cytosol)
   Genes: (bin_196_contig119_22325_22753_+) or (bin_196_contig17_21504_21791_+) or (bin_196_contig17_21209_21526_+) or (bin_196_contig17_21930_22160_+) or (bin_196_contig82_16395_16736_-) or (bin_196_contig82_16790_17263_-) or (bin_196_contig82_15572_16423_-) or (bin_196_contig82_17390_17554_-) or (bin_196_contig119_22767_22937_+) or (bin_196_contig17_20931_21182_+) or (bin_196_contig17_23080_23370_+) or (bin_196_contig82_17575_17862_-) or (bin_196_contig17_22791_22985_+) or (bin_196_contig17_22456_22671_+) or (bin_196_contig119_22966_23682_+)

9. L-Aspartate-4-semialdehyde:NADP+ oxidoreductase (phosphorylating) (ASPARTATE-SEMIALDEHYDE-DEHYDROGENASE-RXN)
   L-aspartate 4-semialdehyde + phosphate + NADP+ <=> L-aspartyl-4-phosphate + NADPH + H+  (cytosol)
   Genes: (bin_196_contig133_31544_31948_-) or (bin_196_contig133_32284_32871_-) or (bin_196_contig133_31869_32102_-)